One subsystem of Gut microbiome atlas model msp_0364, a genome-scale metabolic model of Intestinimonas butyriciproducens (metagenomic species pangenome msp_0364): 3 reactions.
The model file names no subsystems; reactions are grouped by the subsystem or pathway that their identifiers have in BiGG, VMH, KEGG or MetaCyc, so a group may be only a fragment of its pathway.

1. L-Alanine racemase, EC 5.1.1.1
   L-Alanine <=> D-Alanine  (cytosol)

2. D-Alanine:2-oxoglutarate aminotransferase, EC 2.6.1.21
   2-Oxoglutarate + D-Alanine <=> Pyruvate + D-Glutamate  (cytosol)

3. D-AlanineD-Alanine ligase (ADP-forming), EC 6.3.2.4
   ATP + 2 D-Alanine => ADP + Phosphate + H+ + Ala-Ala  (cytosol)

Subsystem: D-Alanine metabolism